AGORA2 Escherichia coli KTE25: Ascorbate and aldarate metabolism
Organism: Escherichia coli KTE25
8 reactions and 13 genes.

1. 2-Dehydro-3-deoxy-L-arabinonate hydro-lyase, EC 4.2.1.43
   2-Dehydro-3-deoxy-L-pentonate => 2,5-Dioxopentanoate + H2O  (cytosol)
   Genes: WEI_RS09635 or WP_000048190.1
   MetaNetX MNXR7131

2. L-ascorbate 6-phosphate lactonase, EC 3.1.1.-
   L-ascorbate-6-phosphate + H2O => 3-keto-L-gulonate-6-phosphate + H+  (cytosol)
   Genes: WEI_RS20675
   MetaNetX MNXR68413

3. galactarate dehydratase, EC 4.2.1.42
   D-Galactarate => 5-Dehydro-4-deoxy-D-glucarate + H2O  (cytosol)
   Genes: WEI_RS03710 or (WEI_RS00435 or WEI_RS09695 or WP_000699403.1 or WP_001525948.1)
   MetaNetX MNXR2498

4. 5-dehydro-4-deoxyglucarate aldolase, EC 4.1.2.20
   5-Dehydro-4-deoxy-D-glucarate => 2-Hydroxy-3-oxopropanoate + Pyruvate  (cytosol)
   Genes: WEI_RS03720
   MetaNetX MNXR2674

5. 2-dehydro-3-deoxyglucarate aldolase (EC 4.1.2.20)
   2-Hydroxy-3-oxopropanoate + Pyruvate <=> 2-Dehydro-3-deoxy-D-glucarate  (cytosol)
   Genes: WEI_RS03720
   MetaNetX MNXR6097

6. glucarate dehydratase, EC 4.2.1.40
   D-glucarate(2-) => 5-Dehydro-4-deoxy-D-glucarate + H2O  (cytosol)
   Genes: WEI_RS05595 or WP_001525502.1 or WP_001525503.1
   MetaNetX MNXR2675

7. D-glucarate hydro-lyase, EC 4.2.1.40
   D-glucarate(2-) => 2-Dehydro-3-deoxy-D-glucarate + H2O  (cytosol)
   Genes: WP_001525503.1 or WP_001525502.1 or WEI_RS05595
   MetaNetX MNXR17798

8. L-Gulono-1,4-lactone lactonohydrolase
   L-gulono-1,4-lactone + H2O <=> L-gulonate + H+  (cytosol)
   Genes: WP_000635528.1